One subsystem of Milne2011 - Genome-scale metabolic network of Clostridium beijerinckii (iCB925) (PhysiCelldFBA/PhysiCelldFBA), a genome-scale metabolic model of an organism or community that the file does not name: 6 reactions and 17 genes.
The model file names no subsystems; reactions are grouped by the subsystem or pathway that their identifiers have in BiGG, VMH, KEGG or MetaCyc, so a group may be only a fragment of its pathway.

1. Alanine racemase, EC 5.1.1.1
   ala-L ⇌ ala-D  (cytoplasm)
   Genes: Cbei_2758 or Cbei_4113 or Cbei_0863 or Cbei_0731 or Cbei_0234 or Cbei_2457 or Cbei_0047 or Cbei_4422 or Cbei_1831 or Cbei_4148

2. ALAALA
   2 ala-D + atp → adp + alaala + h + pi  (cytoplasm)
   Genes: Cbei_0581

3. L-asparaginase, EC 3.5.1.1, 3.5.1.38, 3.5.5.4
   asn-L + h2o → asp-L + nh4  (cytoplasm)
   Genes: Cbei_2395

4. Asparagine synthase (glutamine-hydrolysing), EC 6.3.5.4
   asp-L + atp + gln-L + h2o → amp + asn-L + glu-L + h + ppi  (cytoplasm)
   Genes: Cbei_1034

5. Aspartate transaminase, EC 2.6.1.1
   akg + asp-L ⇌ glu-L + oaa  (cytoplasm)
   Genes: Cbei_4316 or Cbei_4794

6. L-aspartase, EC 4.3.1.1
   asp-L → fum + nh4  (cytoplasm)
   Genes: Cbei_3220 or Cbei_3244

Genes: Cbei_0581, Cbei_2758, Cbei_4113, Cbei_0863, Cbei_0731, Cbei_0234, Cbei_2457, Cbei_0047, Cbei_4422, Cbei_1831, Cbei_4148, Cbei_2395, Cbei_1034, Cbei_3220, Cbei_3244, Cbei_4316, Cbei_4794

Subsystem: Alanine and Aspartate Metabolism